A_niger_iMA871 (ankueken/network_reduction_by_balanced_complexes): Reactions with no subsystem (part 2 of 3)
Organism: an organism or community that the file does not name
1173 reactions.

- C192ACP + H2O → ACP + C192 in the cytosol. 717, no gene assigned.
- ACP + C191COA → C191ACP + COA in the cytosol. 738_b, no gene assigned.
- C191ACP + H2O → ACP + C191 in the cytosol. 716, no gene assigned.
- ACP + C192COA → C192ACP + COA in the cytosol. 739_b, no gene assigned.
- C192ACP + COA → ACP + C192COA in the cytosol. 739_f, no gene assigned.
- ACP + C200COA → C200ACP + COA in the cytosol. 740_b, no gene assigned.
- C200ACP + H2O → ACP + C200 in the cytosol. 718, no gene assigned.
- ATP + C200 + COA → AMP + C200COA + PPi in the cytosol. 761, no gene assigned.
- C200COA + CAR → C200CAR + COA in the cytosol. 780_f, no gene assigned.
- C200CAR + COA → C200COA + CAR in the cytosol. 780_b, no gene assigned.
- C120COA + CAR → C120CAR + COA in the cytosol. 764_f, no gene assigned.
- C120CAR + COA → C120COA + CAR in the cytosol. 764_b, no gene assigned.
- C140COA + CAR → C140CAR + COA in the cytosol. 765_f, no gene assigned.
- C140CAR + COA → C140COA + CAR in the cytosol. 765_b, no gene assigned.
- C150COA + CAR → C150CAR + COA in the cytosol. 767_f, no gene assigned.
- C150CAR + COA → C150COA + CAR in the cytosol. 767_b, no gene assigned.
- C160COA + CAR → C160CAR + COA in the cytosol. 768_f, no gene assigned.
- C160CAR + COA → C160COA + CAR in the cytosol. 768_b, no gene assigned.
- C160COA + SER → C18DHSPH + CO2 + COA in the cytosol. 931, no gene assigned.
- C18DHSPH + NADPH → C18SPH + NADP in the cytosol. 932, no gene assigned.
- C18SPH + NADPH + O2 → C18PSPH + H2O + NADP in the cytosol. 933, no gene assigned.
- C180COA + C18PSPH → CERB1A + COA in the cytosol. 939, no gene assigned.
- C180COA + C18SPH → CERB2A + COA in the cytosol. 944, no gene assigned.
- CERB2A + UDPGAL → GALCERA + UDP in the cytosol. 949, no gene assigned.
- C170COA + CAR → C170CAR + COA in the cytosol. 771_f, no gene assigned.
- C170CAR + COA → C170COA + CAR in the cytosol. 771_b, no gene assigned.
- C180COA + CAR → C180CAR + COA in the cytosol. 773_f, no gene assigned.
- C180CAR + COA → C180COA + CAR in the cytosol. 773_b, no gene assigned.
- C180COA + SER → C20DHSPH + CO2 + COA in the cytosol. 934, no gene assigned.
- C20DHSPH + NADPH → C20SPH + NADP in the cytosol. 935, no gene assigned.
- C20SPH + NADPH + O2 → C20PSPH + H2O + NADP in the cytosol. 936, no gene assigned.
- C180COA + C20PSPH → CERB1C + COA in the cytosol. 941, no gene assigned.
- C180COA + C20SPH → CERB2C + COA in the cytosol. 946, no gene assigned.
- C180COA + C191SPH → CEREB1 + COA in the cytosol. 952, no gene assigned.
- C190COA + CAR → C190CAR + COA in the cytosol. 777_f, no gene assigned.
- C190CAR + COA → C190COA + CAR in the cytosol. 777_b, no gene assigned.
- C200ACP + COA → ACP + C200COA in the cytosol. 740_f, no gene assigned.
- 0.022 C120ACP + 0.031 C140ACP + 0.022 C141ACP + 0.214 C160ACP + 0.045 C161ACP + 0.016 C162ACP + 0.045 C170ACP + 0.08 C180ACP + 0.2 C181ACP + 0.183 C182ACP + 0.081 C183ACP + 0.061 C200ACP + GL3P → ACP + PSAGL3P in the cytosol. 895, no gene assigned.
- 0.022 C120ACP + 0.031 C140ACP + 0.022 C141ACP + 0.214 C160ACP + 0.045 C161ACP + 0.016 C162ACP + 0.045 C170ACP + 0.08 C180ACP + 0.2 C181ACP + 0.183 C182ACP + 0.081 C183ACP + 0.061 C200ACP + PSAGL3P → ACP + PSPA in the cytosol. 898, no gene assigned.
- CTP + PSPA → PPi + PSCDPDG in the cytosol. 899_f, no gene assigned.
- PSCDPDG + SER → CMP + PS in the cytosol. 900_f, no gene assigned.
- CMP + PS → PSCDPDG + SER in the cytosol. 900_b, no gene assigned.
- 0.25 CLCDPDG + 0.25 PCCDPDG + 0.25 PECDPDG + 0.25 PSCDPDG → CDPDG in the cytosol. 928, no gene assigned.
- PPi + PSCDPDG → CTP + PSPA in the cytosol. 899_b, no gene assigned.
- ADP + CTP → ATP + CDP in the cytosol. 529_f, no gene assigned.
- ADP + CDP → ATP + CMP in the cytosol. 531_f, no gene assigned.
- CDP + RTHIO → dCDP + H2O + OTHIO in the cytosol. 532, no gene assigned.
- ADP + dCDP → ATP + dCMP in the cytosol. 536_b, no gene assigned.
- ATP + dCMP → ADP + dCDP in the cytosol. 536_f, no gene assigned.
- NADPH + OTHIO → NADP + RTHIO in the cytosol. 547, no gene assigned.
- ADP + RTHIO → dADP + H2O + OTHIO in the cytosol. 476, no gene assigned.
- GDP + RTHIO → dGDP + H2O + OTHIO in the cytosol. 484, no gene assigned.
- ADP + dGDP → ATP + dGMP in the cytosol. 486_f, no gene assigned.
- ATP + dGMP → ADP + dGDP in the cytosol. 486_b, no gene assigned.
- RTHIO + UDP → dUDP + H2O + OTHIO in the cytosol. 533, no gene assigned.
- ATP + dUDP → ADP + dUTP in the cytosol. 537_f, no gene assigned.
- dUTP + H2O → dUMP + PPi in the cytosol. 545, no gene assigned.
- dUMP + METTHF → DHF + DTMP in the cytosol. 534, no gene assigned.
- DHF + NADPH → NADP + THF in the cytosol. 95, no gene assigned.
- ATP + dUMP → ADP + dUDP in the cytosol. 538_f, no gene assigned.
- ADP + dUDP → ATP + dUMP in the cytosol. 538_b, no gene assigned.
- ADP + dUTP → ATP + dUDP in the cytosol. 537_b, no gene assigned.
- ATP + CDP → ADP + CTP in the cytosol. 529_b, no gene assigned.
- AMP + CTP → ADP + CDP in the cytosol. 530_f, no gene assigned.
- ADP + CDP → AMP + CTP in the cytosol. 530_b, no gene assigned.
- CTP + PEPA → PECDPDG + PPi in the cytosol. 905_f, no gene assigned.
- PECDPDG + SER → CMP + PEPS in the cytosol. 906_f, no gene assigned.
- PEPS → CO2 + PE in the cytosol. 907, no gene assigned.
- CMP + PEPS → PECDPDG + SER in the cytosol. 906_b, no gene assigned.
- PECDPDG + PPi → CTP + PEPA in the cytosol. 905_b, no gene assigned.
- CTP + PCPA → PCCDPDG + PPi in the cytosol. 912_f, no gene assigned.
- PCCDPDG + SER → CMP + PCPS in the cytosol. 913_f, no gene assigned.
- PCPS → CO2 + PCPE in the cytosol. 914, no gene assigned.
- PCPE + SAM → PCPMME + SAH in the cytosol. 915, no gene assigned.
- PCPMME + SAM → PCPDME + SAH in the cytosol. 916, no gene assigned.
- PCPDME + SAM → PC + SAH in the cytosol. 917, no gene assigned.
- CMP + PCPS → PCCDPDG + SER in the cytosol. 913_b, no gene assigned.
- PCCDPDG + PPi → CTP + PCPA in the cytosol. 912_b, no gene assigned.
- CLPA + CTP → CLCDPDG + PPi in the cytosol. 920_f, no gene assigned.
- CLCDPDG + GL3P → CLPIGP + CMP in the cytosol. 921, no gene assigned.
- CLPIGP + H2O → PG + PI in the cytosol. 922, no gene assigned.
- CLCDPDG + PG → CL + CMP in the cytosol. 923, no gene assigned.
- CLCDPDG + PPi → CLPA + CTP in the cytosol. 920_b, no gene assigned.
- SER → NH3 + PYR in the cytosol. 380, no gene assigned.
- C171COA + SER → C191DHSPH + CO2 + COA in the cytosol. 937, no gene assigned.
- C191DHSPH + NADPH → C191SPH + NADP in the cytosol. 938, no gene assigned.
- 0.022 C120ACP + 0.031 C140ACP + 0.022 C141ACP + 0.214 C160ACP + 0.045 C161ACP + 0.016 C162ACP + 0.045 C170ACP + 0.08 C180ACP + 0.2 C181ACP + 0.183 C182ACP + 0.081 C183ACP + 0.061 C200ACP + T3P2 → ACP + PSAT3P2 in the cytosol. 896, no gene assigned.
- NADPH + PSAT3P2 → NADP + PSAGL3P in the cytosol. 897, no gene assigned.
- 0.03 C120ACP + 0.015 C140ACP + 0.011 C141ACP + 0.001 C150ACP + 0.24 C160ACP + 0.046 C161ACP + 0.039 C162ACP + 0.041 C170ACP + 0.093 C180ACP + 0.135 C181ACP + 0.282 C182ACP + 0.065 C183ACP + 0.002 C200ACP + GL3P → ACP + PEAGL3P in the cytosol. 901, no gene assigned.
- 0.03 C120ACP + 0.015 C140ACP + 0.011 C141ACP + 0.001 C150ACP + 0.24 C160ACP + 0.046 C161ACP + 0.039 C162ACP + 0.041 C170ACP + 0.093 C180ACP + 0.135 C181ACP + 0.282 C182ACP + 0.065 C183ACP + 0.002 C200ACP + PEAGL3P → ACP + PEPA in the cytosol. 904, no gene assigned.
- 0.03 C120ACP + 0.015 C140ACP + 0.011 C141ACP + 0.001 C150ACP + 0.24 C160ACP + 0.046 C161ACP + 0.039 C162ACP + 0.041 C170ACP + 0.093 C180ACP + 0.135 C181ACP + 0.282 C182ACP + 0.065 C183ACP + 0.002 C200ACP + T3P2 → ACP + PEAT3P2 in the cytosol. 902, no gene assigned.
- NADPH + PEAT3P2 → NADP + PEAGL3P in the cytosol. 903, no gene assigned.
- 0.01 C120ACP + 0.044 C140ACP + 0.077 C141ACP + 0.224 C160ACP + 0.039 C161ACP + 0.018 C162ACP + 0.048 C170ACP + 0.068 C180ACP + 0.131 C181ACP + 0.308 C182ACP + 0.021 C183ACP + 0.012 C200ACP + GL3P → ACP + PCAGL3P in the cytosol. 908, no gene assigned.
- 0.01 C120ACP + 0.044 C140ACP + 0.077 C141ACP + 0.224 C160ACP + 0.039 C161ACP + 0.018 C162ACP + 0.048 C170ACP + 0.068 C180ACP + 0.131 C181ACP + 0.308 C182ACP + 0.021 C183ACP + 0.012 C200ACP + PCAGL3P → ACP + PCPA in the cytosol. 911, no gene assigned.
- 0.01 C120ACP + 0.044 C140ACP + 0.077 C141ACP + 0.224 C160ACP + 0.039 C161ACP + 0.018 C162ACP + 0.048 C170ACP + 0.068 C180ACP + 0.131 C181ACP + 0.308 C182ACP + 0.021 C183ACP + 0.012 C200ACP + T3P2 → ACP + PCAT3P2 in the cytosol. 909, no gene assigned.
- NADPH + PCAT3P2 → NADP + PCAGL3P in the cytosol. 910, no gene assigned.
- 0.024 C120ACP + 0.013 C140ACP + 0.012 C141ACP + 0.002 C150ACP + 0.154 C160ACP + 0.02 C161ACP + 0.008 C162ACP + 0.002 C170ACP + 0.026 C180ACP + 0.374 C181ACP + 0.327 C182ACP + 0.032 C183ACP + 0.006 C200ACP + GL3P → ACP + MAGLYP in the cytosol. 990, no gene assigned.
- H2O + MAGLYP → MAGLY + PI in the cytosol. 991, no gene assigned.
- 0.024 C120ACP + 0.013 C140ACP + 0.012 C141ACP + 0.002 C150ACP + 0.154 C160ACP + 0.02 C161ACP + 0.008 C162ACP + 0.002 C170ACP + 0.026 C180ACP + 0.374 C181ACP + 0.327 C182ACP + 0.032 C183ACP + 0.006 C200ACP + MAGLYP → ACP + DAGLYP in the cytosol. 992, no gene assigned.
- DAGLYP + H2O → DAGLY + PI in the cytosol. 993, no gene assigned.
- 0.024 C120ACP + 0.013 C140ACP + 0.012 C141ACP + 0.002 C150ACP + 0.154 C160ACP + 0.02 C161ACP + 0.008 C162ACP + 0.002 C170ACP + 0.026 C180ACP + 0.374 C181ACP + 0.327 C182ACP + 0.032 C183ACP + 0.006 C200ACP + DAGLY → ACP + TAGLY in the cytosol. 994, no gene assigned.
- H2O + TAGLY → 0.024 C120 + 0.013 C140 + 0.012 C141 + 0.002 C150 + 0.154 C160 + 0.02 C161 + 0.008 C162 + 0.002 C170 + 0.026 C180 + 0.374 C181 + 0.327 C182 + 0.032 C183 + 0.006 C200 + DAGLY in the cytosol. 995, no gene assigned.
- ATP + C120 + COA → AMP + C120COA + PPi in the cytosol. 745, no gene assigned.
- ATP + C140 + COA → AMP + C140COA + PPi in the cytosol. 746, no gene assigned.
- ATP + C141 + COA → AMP + C141COA + PPi in the cytosol. 747, no gene assigned.
- ATP + C150 + COA → AMP + C150COA + PPi in the cytosol. 748, no gene assigned.
- ATP + C160 + COA → AMP + C160COA + PPi in the cytosol. 749, no gene assigned.
- ATP + C161 + COA → AMP + C161COA + PPi in the cytosol. 750, no gene assigned.
- ATP + C162 + COA → AMP + C162COA + PPi in the cytosol. 751, no gene assigned.
- ATP + C170 + COA → AMP + C170COA + PPi in the cytosol. 752, no gene assigned.
- ATP + C180 + COA → AMP + C180COA + PPi in the cytosol. 754, no gene assigned.
- ATP + C181 + COA → AMP + C181COA + PPi in the cytosol. 755, no gene assigned.
- ATP + C182 + COA → AMP + C182COA + PPi in the cytosol. 756, no gene assigned.
- ATP + C183 + COA → AMP + C183COA + PPi in the cytosol. 757, no gene assigned.
- DAGLY + H2O → 0.024 C120 + 0.013 C140 + 0.012 C141 + 0.002 C150 + 0.154 C160 + 0.02 C161 + 0.008 C162 + 0.002 C170 + 0.026 C180 + 0.374 C181 + 0.327 C182 + 0.032 C183 + 0.006 C200 + MAGLY in the cytosol. 996, no gene assigned.
- DAGLY + UDPGAL → MGDG + UDP in the cytosol. 997_f, no gene assigned.
- MGDG + UDPGAL → DGDG + UDP in the cytosol. 998_f, no gene assigned.
- DGDG + UDP → MGDG + UDPGAL in the cytosol. 998_b, no gene assigned.
- MGDG + UDP → DAGLY + UDPGAL in the cytosol. 997_b, no gene assigned.
- PPi + UDPGAL → GAL1P + UTP in the cytosol. 180_b, no gene assigned.
- GALUNTP + UTP → PPi + UDPGALU in the cytosol. 190_f, no gene assigned.
- 2 NADH + UDPGALU → H2O + 2 NAD + UDPGAL in the cytosol. 191_f, no gene assigned.
- H2O + 2 NAD + UDPGAL → 2 NADH + UDPGALU in the cytosol. 191_b, no gene assigned.
- PPi + UDPGALU → GALUNTP + UTP in the cytosol. 190_b, no gene assigned.
- ADP + GALUNTP → ATP + GALUNT in the cytosol. 189_b, no gene assigned.
- ATP + GALUNT → ADP + GALUNTP in the cytosol. 189_f, no gene assigned.
- AMP + UTP → ADP + UDP in the cytosol. 525_f, no gene assigned.
- ATP + GLN + H2O + UTP → ADP + CTP + GLU + PI in the cytosol. 527, no gene assigned.
- ATP + NH3 + UTP → ADP + CTP + PI in the cytosol. 528, no gene assigned.
- ADP + UTP → ATP + UDP in the cytosol. 526_b, no gene assigned.
- C200ACP + NADP → C20DACP + NADPH in the cytosol. 646_b, no gene assigned.
- C20DACP + NADPH → C200ACP + NADP in the cytosol. 646_f, no gene assigned.
- C20DACP + H2O → C20HACP in the cytosol. 645_b, no gene assigned.
- C20HACP → C20DACP + H2O in the cytosol. 645_f, no gene assigned.
- C20HACP + NADP → C20OACP + NADPH in the cytosol. 644_b, no gene assigned.
- C20OACP + NADPH → C20HACP + NADP in the cytosol. 644_f, no gene assigned.
- C192ACP + 2 H2O + NAD → C191ACP + NADH + O2 in the cytosol. 690_b, no gene assigned.
- C191ACP + COA → ACP + C191COA in the cytosol. 738_f, no gene assigned.
- C191ACP + 2 H2O + NAD → C190ACP + NADH + O2 in the cytosol. 689_b, no gene assigned.
- C190ACP + H2O → ACP + C190 in the cytosol. 715, no gene assigned.
- ATP + C190 + COA → AMP + C190COA + PPi in the cytosol. 758, no gene assigned.
- C190ACP + COA → ACP + C190COA in the cytosol. 737_f, no gene assigned.
- C190ACP + NADP → C19DACP + NADPH in the cytosol. 687_b, no gene assigned.
- C19DACP + NADPH → C190ACP + NADP in the cytosol. 687_f, no gene assigned.
- C19DACP + H2O → C19HACP in the cytosol. 686_b, no gene assigned.
- C19HACP → C19DACP + H2O in the cytosol. 686_f, no gene assigned.
- C19HACP + NADP → C19OACP + NADPH in the cytosol. 685_b, no gene assigned.
- C19OACP + NADPH → C19HACP + NADP in the cytosol. 685_f, no gene assigned.
- ATP + C191 + COA → AMP + C191COA + PPi in the cytosol. 759, no gene assigned.
- ATP + C192 + COA → AMP + C192COA + PPi in the cytosol. 760, no gene assigned.
- 0.024 C120ACP + 0.032 C140ACP + 0.017 C141ACP + 0.232 C160ACP + 0.027 C161ACP + 0.009 C162ACP + 0.017 C170ACP + 0.081 C180ACP + 0.124 C181ACP + 0.326 C182ACP + 0.111 C183ACP + GL3P → ACP + CLAGL3P in the cytosol. 918, no gene assigned.
- 0.024 C120ACP + 0.032 C140ACP + 0.017 C141ACP + 0.232 C160ACP + 0.027 C161ACP + 0.009 C162ACP + 0.017 C170ACP + 0.081 C180ACP + 0.124 C181ACP + 0.326 C182ACP + 0.111 C183ACP + CLAGL3P → ACP + CLPA in the cytosol. 919, no gene assigned.
- C183ACP + 2 H2O + NAD → C182ACP + NADH + O2 in the cytosol. 693_b, no gene assigned.
- C182ACP + COA → ACP + C182COA in the cytosol. 735_f, no gene assigned.
- 0.074 C160ACP + 0.222 C181ACP + 0.704 C182ACP + GL3P → ACP + SEMAGP in the cytosol. 984, no gene assigned.
- 0.074 C160ACP + 0.222 C181ACP + 0.704 C182ACP + SEMAGP → ACP + SEDAGP in the cytosol. 985, no gene assigned.
- H2O + SEDAGP → PI + SEDAG in the cytosol. 986, no gene assigned.
- ERGOST + SEDAG → ERGOSE + SEMAG in the cytosol. 987, no gene assigned.
- ERGOSE + H2O → 0.074 C160 + 0.222 C181 + 0.704 C182 + ERGOST in the cytosol. 988, no gene assigned.
- H2O + SEMAG → 0.074 C160 + 0.222 C181 + 0.704 C182 + GL in the cytosol. 989, no gene assigned.
- GL + O2 → GLYN + H2O2 in the cytosol. 131, no gene assigned.
- GL + NADP → GLYN + NADPH in the cytosol. 132, no gene assigned.
- ATP + GL → ADP + GL3P in the cytosol. 133, no gene assigned.
- C182ACP + 2 H2O + NAD → C181ACP + NADH + O2 in the cytosol. 692_b, no gene assigned.
- C181ACP + H2O → ACP + C181 in the cytosol. 712, no gene assigned.
- C181ACP + COA → ACP + C181COA in the cytosol. 734_f, no gene assigned.
- C181ACP + 2 H2O + NAD → C180ACP + NADH + O2 in the cytosol. 691_b, no gene assigned.
- C180ACP + MALACP + 2 NADPH → ACP + C200ACP + CO2 + H2O + 2 NADP in the cytosol. 647, no gene assigned.
- C180ACP + NADH + O2 → C181ACP + 2 H2O + NAD in the cytosol. 691_f, no gene assigned.
- C180ACP + H2O → ACP + C180 in the cytosol. 711, no gene assigned.
- C180ACP + COA → ACP + C180COA in the cytosol. 733_f, no gene assigned.
- C180ACP + NADP → C18DACP + NADPH in the cytosol. 641_b, no gene assigned.
- C18DACP + NADPH → C180ACP + NADP in the cytosol. 641_f, no gene assigned.
- C18DACP + H2O → C18HACP in the cytosol. 640_b, no gene assigned.
- C18HACP → C18DACP + H2O in the cytosol. 640_f, no gene assigned.
- C18HACP + NADP → C18OACP + NADPH in the cytosol. 639_b, no gene assigned.
- C18OACP + NADPH → C18HACP + NADP in the cytosol. 639_f, no gene assigned.
- ATP + C171 + COA → AMP + C171COA + PPi in the cytosol. 753, no gene assigned.
- C171ACP + COA → ACP + C171COA in the cytosol. 732_f, no gene assigned.
- C171ACP + 2 H2O + NAD → C170ACP + NADH + O2 in the cytosol. 694_b, no gene assigned.
- C170ACP + MALACP + 2 NADPH → ACP + C190ACP + CO2 + H2O + 2 NADP in the cytosol. 688, no gene assigned.
- C170ACP + NADH + O2 → C171ACP + 2 H2O + NAD in the cytosol. 694_f, no gene assigned.
- C170ACP + H2O → ACP + C170 in the cytosol. 709, no gene assigned.
- C170ACP + COA → ACP + C170COA in the cytosol. 731_f, no gene assigned.
- C170ACP + NADP → C17DACP + NADPH in the cytosol. 682_b, no gene assigned.
- C17DACP + NADPH → C170ACP + NADP in the cytosol. 682_f, no gene assigned.
- C17DACP + H2O → C17HACP in the cytosol. 681_b, no gene assigned.
- C17HACP → C17DACP + H2O in the cytosol. 681_f, no gene assigned.
- C17HACP + NADP → C17OACP + NADPH in the cytosol. 680_b, no gene assigned.
- C17OACP + NADPH → C17HACP + NADP in the cytosol. 680_f, no gene assigned.
- C162ACP + 2 H2O + NAD → C161ACP + NADH + O2 in the cytosol. 696_b, no gene assigned.
- C161ACP + H2O → ACP + C161 in the cytosol. 707, no gene assigned.
- C161ACP + COA → ACP + C161COA in the cytosol. 729_f, no gene assigned.
- C161ACP + 2 H2O + NAD → C160ACP + NADH + O2 in the cytosol. 695_b, no gene assigned.
- C160ACP + MALACP + 2 NADPH → ACP + C180ACP + CO2 + H2O + 2 NADP in the cytosol. 642, no gene assigned.
- C160ACP + NADH + O2 → C161ACP + 2 H2O + NAD in the cytosol. 695_f, no gene assigned.
- C160ACP + H2O → ACP + C160 in the cytosol. 706, no gene assigned.
- C160ACP + COA → ACP + C160COA in the cytosol. 728_f, no gene assigned.
- C160ACP + NADP → C16DACP + NADPH in the cytosol. 636_b, no gene assigned.
- C16DACP + NADPH → C160ACP + NADP in the cytosol. 636_f, no gene assigned.
- C16DACP + H2O → C16HACP in the cytosol. 635_b, no gene assigned.
- C16HACP → C16DACP + H2O in the cytosol. 635_f, no gene assigned.
- C16HACP + NADP → C16OACP + NADPH in the cytosol. 634_b, no gene assigned.
- C16OACP + NADPH → C16HACP + NADP in the cytosol. 634_f, no gene assigned.
- C150ACP + MALACP + 2 NADPH → ACP + C170ACP + CO2 + H2O + 2 NADP in the cytosol. 683, no gene assigned.
- C150ACP + H2O → ACP + C150 in the cytosol. 705, no gene assigned.
- C150ACP + COA → ACP + C150COA in the cytosol. 727_f, no gene assigned.
- C150ACP + NADP → C15DACP + NADPH in the cytosol. 677_b, no gene assigned.
- C15DACP + NADPH → C150ACP + NADP in the cytosol. 677_f, no gene assigned.
- C15DACP + H2O → C15HACP in the cytosol. 676_b, no gene assigned.
- C15HACP → C15DACP + H2O in the cytosol. 676_f, no gene assigned.
- C15HACP + NADP → C15OACP + NADPH in the cytosol. 675_b, no gene assigned.
- C15OACP + NADPH → C15HACP + NADP in the cytosol. 675_f, no gene assigned.
- C141ACP + COA → ACP + C141COA in the cytosol. 726_f, no gene assigned.
- C141ACP + 2 H2O + NAD → C140ACP + NADH + O2 in the cytosol. 697_b, no gene assigned.
- C140ACP + MALACP + 2 NADPH → ACP + C160ACP + CO2 + H2O + 2 NADP in the cytosol. 637, no gene assigned.
- C140ACP + NADH + O2 → C141ACP + 2 H2O + NAD in the cytosol. 697_f, no gene assigned.
- C140ACP + H2O → ACP + C140 in the cytosol. 703, no gene assigned.
- C140ACP + COA → ACP + C140COA in the cytosol. 725_f, no gene assigned.
- C140ACP + NADP → C14DACP + NADPH in the cytosol. 631_b, no gene assigned.
- C14DACP + NADPH → C140ACP + NADP in the cytosol. 631_f, no gene assigned.
- C14DACP + H2O → C14HACP in the cytosol. 630_b, no gene assigned.
- C14HACP → C14DACP + H2O in the cytosol. 630_f, no gene assigned.
- C14HACP + NADP → C14OACP + NADPH in the cytosol. 629_b, no gene assigned.
- C14OACP + NADPH → C14HACP + NADP in the cytosol. 629_f, no gene assigned.
- C120ACP + MALACP + 2 NADPH → ACP + C140ACP + CO2 + H2O + 2 NADP in the cytosol. 632, no gene assigned.
- C120ACP + H2O → ACP + C120 in the cytosol. 702, no gene assigned.
- C120ACP + COA → ACP + C120COA in the cytosol. 724_f, no gene assigned.
- C120ACP + NADP → C12DACP + NADPH in the cytosol. 626_b, no gene assigned.
- C12DACP + NADPH → C120ACP + NADP in the cytosol. 626_f, no gene assigned.
- C12DACP + H2O → C12HACP in the cytosol. 625_b, no gene assigned.
- C12HACP → C12DACP + H2O in the cytosol. 625_f, no gene assigned.
- C12HACP + NADP → C12OACP + NADPH in the cytosol. 624_b, no gene assigned.
- C12OACP + NADPH → C12HACP + NADP in the cytosol. 624_f, no gene assigned.
- C100ACP + MALACP + 2 NADPH → ACP + C120ACP + CO2 + H2O + 2 NADP in the cytosol. 627, no gene assigned.
- C100ACP + H2O → ACP + C100 in the cytosol. 701, no gene assigned.
- ATP + C100 + COA → AMP + C100COA + PPi in the cytosol. 744, no gene assigned.
- C100ACP + COA → ACP + C100COA in the cytosol. 723_f, no gene assigned.
- C100ACP + NADP → C10DACP + NADPH in the cytosol. 621_b, no gene assigned.
- C10DACP + NADPH → C100ACP + NADP in the cytosol. 621_f, no gene assigned.
- C10DACP + H2O → C10HACP in the cytosol. 620_b, no gene assigned.
- C10HACP → C10DACP + H2O in the cytosol. 620_f, no gene assigned.
- C10HACP + NADP → C10OACP + NADPH in the cytosol. 619_b, no gene assigned.
- C10OACP + NADPH → C10HACP + NADP in the cytosol. 619_f, no gene assigned.
- C80ACP + MALACP + 2 NADPH → ACP + C100ACP + CO2 + H2O + 2 NADP in the cytosol. 622, no gene assigned.
- C80ACP + H2O → ACP + C80 in the cytosol. 700, no gene assigned.
- ATP + C80 + COA → AMP + C80COA + PPi in the cytosol. 743, no gene assigned.
- C80ACP + COA → ACP + C80COA in the cytosol. 722_f, no gene assigned.
- C80ACP + NADP → C8DACP + NADPH in the cytosol. 616_b, no gene assigned.
- C8DACP + NADPH → C80ACP + NADP in the cytosol. 616_f, no gene assigned.
- C8DACP + H2O → C8HACP in the cytosol. 615_b, no gene assigned.
- C8HACP → C8DACP + H2O in the cytosol. 615_f, no gene assigned.
- C8HACP + NADP → C8OACP + NADPH in the cytosol. 614_b, no gene assigned.
- C8OACP + NADPH → C8HACP + NADP in the cytosol. 614_f, no gene assigned.
- C60ACP + MALACP + 2 NADPH → ACP + C80ACP + CO2 + H2O + 2 NADP in the cytosol. 617, no gene assigned.
- C60ACP + H2O → ACP + C60 in the cytosol. 699, no gene assigned.
- ATP + C60 + COA → AMP + C60COA + PPi in the cytosol. 742, no gene assigned.
- C60ACP + COA → ACP + C60COA in the cytosol. 721_f, no gene assigned.
- C60ACP + NADP → C6DACP + NADPH in the cytosol. 611_b, no gene assigned.
- C6DACP + NADPH → C60ACP + NADP in the cytosol. 611_f, no gene assigned.
- C6DACP + H2O → C6HACP in the cytosol. 610_b, no gene assigned.
- C6HACP → C6DACP + H2O in the cytosol. 610_f, no gene assigned.
- C6HACP + NADP → C6OACP + NADPH in the cytosol. 609_b, no gene assigned.
- C6OACP + NADPH → C6HACP + NADP in the cytosol. 609_f, no gene assigned.
- ATP + C40 + COA → AMP + C40COA + PPi in the cytosol. 741, no gene assigned.
- C40COA + NADH → BUTAL + COA + NAD in the cytosol. 285_b, no gene assigned.
- BUTAL + COA + NAD → C40COA + NADH in the cytosol. 285_f, no gene assigned.
- BUTAL + H2O2 + NH3 → BUTN + H2O + O2 in the cytosol. 284_b, no gene assigned.
- BUTN + H2O + O2 → BUTAL + H2O2 + NH3 in the cytosol. 284_f, no gene assigned.
- C40ACP + COA → ACP + C40COA in the cytosol. 719_f, no gene assigned.
- C40ACP + COA → ACP + C40COA in the cytosol. 720_f, no gene assigned.
- C40ACP + NADP → C4DACP + NADPH in the cytosol. 606_b, no gene assigned.
- C4DACP + H2O → C4HACP in the cytosol. 605_b, no gene assigned.
- C4HACP + NADP → AACACP + NADPH in the cytosol. 604_b, no gene assigned.
- C5OACP + NADPH → C5HACP + NADP in the cytosol. 650_f, no gene assigned.
- C5HACP → C5DACP + H2O in the cytosol. 651_f, no gene assigned.
- C5DACP + NADPH → C50ACP + NADP in the cytosol. 652_f, no gene assigned.
- C50ACP + MALACP → ACP + C7OACP + CO2 in the cytosol. 654, no gene assigned.
- C7OACP + NADPH → C7HACP + NADP in the cytosol. 655_f, no gene assigned.
- C7HACP → C7DACP + H2O in the cytosol. 656_f, no gene assigned.
- C7DACP + NADPH → C70ACP + NADP in the cytosol. 657_f, no gene assigned.
- C70ACP + MALACP → ACP + C9OACP + CO2 in the cytosol. 659, no gene assigned.
- C9OACP + NADPH → C9HACP + NADP in the cytosol. 660_f, no gene assigned.
- C9HACP → C9DACP + H2O in the cytosol. 661_f, no gene assigned.
- C9DACP + NADPH → C90ACP + NADP in the cytosol. 662_f, no gene assigned.
- C90ACP + MALACP → ACP + C11OACP + CO2 in the cytosol. 664, no gene assigned.
- C11OACP + NADPH → C11HACP + NADP in the cytosol. 665_f, no gene assigned.
- C11HACP → C11DACP + H2O in the cytosol. 666_f, no gene assigned.
- C11DACP + NADPH → C110ACP + NADP in the cytosol. 667_f, no gene assigned.
- C110ACP + MALACP → ACP + C13OACP + CO2 in the cytosol. 669, no gene assigned.
- C13OACP + NADPH → C13HACP + NADP in the cytosol. 670_f, no gene assigned.
- C13HACP → C13DACP + H2O in the cytosol. 671_f, no gene assigned.
- C13DACP + NADPH → C130ACP + NADP in the cytosol. 672_f, no gene assigned.
- C130ACP + MALACP → ACP + C15OACP + CO2 in the cytosol. 674, no gene assigned.
- C130ACP + MALACP + 2 NADPH → ACP + C150ACP + CO2 + H2O + 2 NADP in the cytosol. 678, no gene assigned.
- C130ACP + NADP → C13DACP + NADPH in the cytosol. 672_b, no gene assigned.
- C13DACP + H2O → C13HACP in the cytosol. 671_b, no gene assigned.
- C13HACP + NADP → C13OACP + NADPH in the cytosol. 670_b, no gene assigned.
- C110ACP + MALACP + 2 NADPH → ACP + C130ACP + CO2 + H2O + 2 NADP in the cytosol. 673, no gene assigned.
- C110ACP + NADP → C11DACP + NADPH in the cytosol. 667_b, no gene assigned.
- C11DACP + H2O → C11HACP in the cytosol. 666_b, no gene assigned.
- C11HACP + NADP → C11OACP + NADPH in the cytosol. 665_b, no gene assigned.
- C90ACP + MALACP + 2 NADPH → ACP + C110ACP + CO2 + H2O + 2 NADP in the cytosol. 668, no gene assigned.
- C90ACP + NADP → C9DACP + NADPH in the cytosol. 662_b, no gene assigned.
- C9DACP + H2O → C9HACP in the cytosol. 661_b, no gene assigned.
- C9HACP + NADP → C9OACP + NADPH in the cytosol. 660_b, no gene assigned.
- C70ACP + MALACP + 2 NADPH → ACP + C90ACP + CO2 + H2O + 2 NADP in the cytosol. 663, no gene assigned.
- C70ACP + NADP → C7DACP + NADPH in the cytosol. 657_b, no gene assigned.
- C7DACP + H2O → C7HACP in the cytosol. 656_b, no gene assigned.
- C7HACP + NADP → C7OACP + NADPH in the cytosol. 655_b, no gene assigned.
- C50ACP + MALACP + 2 NADPH → ACP + C70ACP + CO2 + H2O + 2 NADP in the cytosol. 658, no gene assigned.
- C50ACP + NADP → C5DACP + NADPH in the cytosol. 652_b, no gene assigned.
- C5DACP + H2O → C5HACP in the cytosol. 651_b, no gene assigned.
- C5HACP + NADP → C5OACP + NADPH in the cytosol. 650_b, no gene assigned.
- MALACP + 2 NADPH + PROPACP → ACP + C50ACP + CO2 + H2O + 2 NADP in the cytosol. 653, no gene assigned.
- COA + PROPACP → ACP + PROPCOA in the cytosol. 648_b, no gene assigned.
- AMP + PPi + PROPCOA → ATP + COA + PROP in the cytosol. 77_b, no gene assigned.
- ATP + COA + PROP → AMP + PPi + PROPCOA in the cytosol. 77_f, no gene assigned.
- NADH + PROP → H2O + NAD + PROPAL in the cytosol. 75_b, no gene assigned.
- H2O + NAD + PROPAL → NADH + PROP in the cytosol. 75_f, no gene assigned.
- ACACP + COA → ACCOA + ACP in the cytosol. 602_b, no gene assigned.
- ACCOA + HSER → COA + OAHSER in the cytosol. 419_f, no gene assigned.
- H2S + OAHSER → AC + HCYS in the cytosol. 422, no gene assigned.
- COA + OAHSER → ACCOA + HSER in the cytosol. 419_b, no gene assigned.
- ACCOA + CBCCP → BCCP + MALCOA in the cytosol. 599_f, no gene assigned.
- ATP + BCCP + CO2 + H2O → ADP + CBCCP + PI in the cytosol. 600_f, no gene assigned.
- ADP + CBCCP + PI → ATP + BCCP + CO2 + H2O in the cytosol. 600_b, no gene assigned.
- BCCP + MALCOA → ACCOA + CBCCP in the cytosol. 599_b, no gene assigned.
- 2 ACCOA → AACCOA + COA in the cytosol. 762_f, no gene assigned.
- AACCOA + ACCOA + H2O → COA + H3MCOA in the cytosol. 962_f, no gene assigned.
- H3MCOA + 2 NADPH → COA + MVL + 2 NADP in the cytosol. 963_f, no gene assigned.
- ATP + MVL → ADP + PMVL in the cytosol. 964, no gene assigned.
- ATP + PMVL → ADP + PPMVL in the cytosol. 965, no gene assigned.
- ATP + PPMVL → ADP + CO2 + IPPP + PI in the cytosol. 966, no gene assigned.
- IPPP → DMPP in the cytosol. 967_f, no gene assigned.
- DMPP + IPPP → GPP + PPi in the cytosol. 968, no gene assigned.
- GPP + IPPP → FPP + PPi in the cytosol. 969, no gene assigned.
- 2 FPP + NADPH → NADP + 2 PPi + SQL in the cytosol. 970, no gene assigned.
- NADPH + O2 + SQL → H2O + NADP + S23E in the cytosol. 971, no gene assigned.
- S23E → LNST in the cytosol. 972, no gene assigned.
- LNST + 3 NADPH + 3 O2 → DCTOL + FOR + 4 H2O + 3 NADP in the cytosol. 973, no gene assigned.
- DCTOL + NADPH → DCDOL + NADP in the cytosol. 974, no gene assigned.
- DCDOL + 3 NADPH + 3 O2 → DCDA + 4 H2O + 3 NADP in the cytosol. 975, no gene assigned.
- DCDA → CDOL + CO2 in the cytosol. 976, no gene assigned.
- CDOL + 3 NADPH + 3 O2 → CDA + 4 H2O + 3 NADP in the cytosol. 977, no gene assigned.
- CDA → CO2 + ZYMST in the cytosol. 978, no gene assigned.
- SAM + ZYMST → FEST + SAH in the cytosol. 979, no gene assigned.
- FEST → EPST in the cytosol. 980_f, no gene assigned.
- EPST + NADPH + O2 → ERGOD + 2 H2O + NADP in the cytosol. 981, no gene assigned.
- ERGOD + NADPH + O2 → ERGOT + 2 H2O + NADP in the cytosol. 982, no gene assigned.
- ERGOT + NADPH → ERGOST + NADP in the cytosol. 983, no gene assigned.
- EPST → FEST in the cytosol. 980_b, no gene assigned.
- DMPP → IPPP in the cytosol. 967_b, no gene assigned.
- COA + MVL + 2 NADP → H3MCOA + 2 NADPH in the cytosol. 963_b, no gene assigned.
- COA + H3MCOA → AACCOA + ACCOA + H2O in the cytosol. 962_b, no gene assigned.
- AACCOA + COA → 2 ACCOA in the cytosol. 762_b, no gene assigned.
- 4 ACCOA + MALCOA + PHE → 5 COA + OTA in the cytosol. 1000, no gene assigned.
- ACCOA + VANIN → FERCOA + H2O in the cytosol. 242_b+241_b, no gene assigned.
- AACCOA + ADP + PI → ACTAC + ATP + COA in the cytosol. 763_b, no gene assigned.
- ACTAC + ATP + COA → AACCOA + ADP + PI in the cytosol. 763_f, no gene assigned.